Atrazine degradation - Actinoplanes sp. SE50/110
KEGG pathway ase00791
Organism: Actinoplanes sp. SE50/110 (Prokaryotes > Bacteria > Actinomycetota > Actinoplanes)
Derived from the reference map by orthology, which does not show that the pathway is active here.
Class: Metabolism > Xenobiotics biodegradation and metabolism

Reactions
- Urea => CO2. Urea + H2O <=> CO2 + 2 Ammonia (R00131, EC 3.5.1.5). Catalysed by urease subunit alpha: ureC (ACPL_6515); urease subunit beta: ureB (ACPL_6514); urease subunit gamma: ureA (ACPL_6513).
- Urea => Urea-1-carboxylate. ATP + Urea + HCO3- <=> ADP + Orthophosphate + Urea-1-carboxylate (R00774, EC 6.3.4.6). Catalysed by urea/guanidine carboxylase: lamA (ACPL_6108).
- Urea-1-carboxylate => CO2. Urea-1-carboxylate + H2O <=> 2 CO2 + 2 Ammonia (R00005, EC 3.5.1.54). Catalysed by allophanate hydrolase: ACPL_6107.
- Urea => HCO3-. Urea + 2 H2O <=> HCO3- + 2 Ammonia (R13420, EC 3.5.1.5). Catalysed by urease subunit alpha: ureC; urease subunit beta: ureB; urease subunit gamma: ureA.
- ATP + Guanidine + HCO3- <=> ADP + Orthophosphate + Carboxyguanidine (R13626, EC 6.3.4.26). Catalysed by urea/guanidine carboxylase: lamA.
